Pathway: Arginine biosynthesis - Halomonas sp. SH5A2
KEGG pathway hash00220
Organism: Halomonas sp. SH5A2 (Prokaryotes > Bacteria > other Gammaproteobacteria > Halomonas)
Derived from the reference map by orthology, which does not show that the pathway is active here.
Class: Metabolism > Amino acid metabolism

Ornithine biosynthesis, glutamate => ornithine (module M00028, complete in this genome):
1. L-Glutamate => N-Acetyl-L-glutamate. Acetyl-CoA + L-Glutamate <=> CoA + N-Acetyl-L-glutamate (R00259, EC 2.3.1.1). Catalysed by glutamate N-acetyltransferase / amino-acid N-acetyltransferase: argJ (HXW73_06810); amino-acid N-acetyltransferase: argA (HXW73_03790).
2. N-Acetyl-L-glutamate => N-Acetyl-L-glutamate 5-phosphate. ATP + N-Acetyl-L-glutamate <=> ADP + N-Acetyl-L-glutamate 5-phosphate (R02649, EC 2.7.2.8). Catalysed by acetylglutamate kinase: argB (HXW73_02365).
3. N-Acetyl-L-glutamate 5-phosphate => N-Acetyl-L-glutamate 5-semialdehyde. N-Acetyl-L-glutamate 5-semialdehyde + Orthophosphate + NADP+ <=> N-Acetyl-L-glutamate 5-phosphate + NADPH + H+ (R03443, EC 1.2.1.38). Catalysed by N-acetyl-gamma-glutamyl-phosphate reductase: HXW73_17670.
4. N-Acetyl-L-glutamate 5-semialdehyde => N-Acetylornithine. N-Acetylornithine + 2-Oxoglutarate <=> N-Acetyl-L-glutamate 5-semialdehyde + L-Glutamate (R02283, EC 2.6.1.11). Catalysed by acetylornithine/N-succinyldiaminopimelate aminotransferase: HXW73_04170.
5. N-Acetylornithine => L-Ornithine. N-Acetylornithine + H2O <=> Acetate + L-Ornithine (R00669, EC 3.5.1.16). Catalysed by acetylornithine deacetylase: argE (HXW73_01155). Alternatively: N-Acetylornithine + L-Glutamate <=> L-Ornithine + N-Acetyl-L-glutamate (R02282, EC 2.3.1.35). Catalysed by glutamate N-acetyltransferase / amino-acid N-acetyltransferase: argJ.

Arginine biosynthesis, ornithine => arginine (module M00844, complete in this genome):
1. Carbamoyl phosphate + L-Ornithine => L-Citrulline. Carbamoyl phosphate + L-Ornithine <=> Orthophosphate + L-Citrulline (R01398, EC 2.1.3.3). Catalysed by ornithine carbamoyltransferase: argF (HXW73_11250).
2. L-Citrulline + L-Aspartate => N-(L-Arginino)succinate. ATP + L-Citrulline + L-Aspartate <=> AMP + Diphosphate + N-(L-Arginino)succinate (R01954, EC 6.3.4.5). Catalysed by argininosuccinate synthase: HXW73_08060.
3. N-(L-Arginino)succinate => L-Arginine + Fumarate. N-(L-Arginino)succinate <=> Fumarate + L-Arginine (R01086, EC 4.3.2.1). Catalysed by argininosuccinate lyase: argH (HXW73_17120).

Further reactions:
* N-Acetyl-L-citrulline => L-Citrulline. N-Acetyl-L-citrulline + H2O <=> Acetate + L-Citrulline (R09107, EC 3.5.1.16). Catalysed by acetylornithine deacetylase: argE.
* Ammonia => L-Glutamine. ATP + L-Glutamate + Ammonia <=> ADP + Orthophosphate + L-Glutamine (R00253, EC 6.3.1.2). Catalysed by glutamine synthetase: glnA (HXW73_01080).
* L-Glutamate <=> Ammonia. L-Glutamate + NAD+ + H2O <=> 2-Oxoglutarate + Ammonia + NADH + H+ (R00243, EC 1.4.1.2). Catalysed by glutamate dehydrogenase: HXW73_05555.
* L-Glutamine => Ammonia. L-Glutamine + H2O <=> L-Glutamate + Ammonia (R00256, EC 3.5.1.2). Catalysed by glutaminase: HXW73_10315.
* Urea <=> Urea-1-carboxylate. ATP + Urea + HCO3- <=> ADP + Orthophosphate + Urea-1-carboxylate (R00774, EC 6.3.4.6). Catalysed by urea/guanidine carboxylase: uca (HXW73_06295).
* Urea-1-carboxylate => CO2. Urea-1-carboxylate + H2O <=> 2 CO2 + 2 Ammonia (R00005, EC 3.5.1.54). Catalysed by allophanate hydrolase: atzF (HXW73_06290).
* Urea => Ammonia + HCO3-. Urea + 2 H2O <=> HCO3- + 2 Ammonia (R13420, EC 3.5.1.5). Catalysed by urease subunit alpha: ureC (HXW73_16500); urease subunit beta: HXW73_16505; urease subunit gamma: HXW73_16510.
* 2-Oxoglutarate => L-Glutamate. L-Alanine + 2-Oxoglutarate <=> Pyruvate + L-Glutamate (R00258, EC 2.6.1.2). Catalysed by alanine-synthesizing transaminase: HXW73_05600.
* 2-Oxoglutarate => L-Glutamate. L-Aspartate + 2-Oxoglutarate <=> Oxaloacetate + L-Glutamate (R00355, EC 2.6.1.1). Catalysed by aspartate aminotransferase: HXW73_09815.

Modules complete in this genome:
* Ornithine biosynthesis, glutamate => ornithine (M00028)
* Arginine biosynthesis, ornithine => arginine (M00844)
